Transport, solvent extrusion in an organism or community that the file does not name
Subsystem of SRR9220622.asm1 (Gibbons-Lab/2021_microbiome_course_data), a genome-scale metabolic model of an organism or community that the file does not name. It holds 18 reactions and 10 genes.
The model file names no subsystems; reactions are grouped by the subsystem or pathway that their identifiers have in BiGG, VMH, KEGG or MetaCyc, so a group may be only a fragment of its pathway.

reaction | equation | compartment | EC | gene rule | PMID
APCt5: Ampicilin  transport out via proton antiport TtgABC system  cytoplasmexternal | Ampicillin [cytosol] + H+ [periplasm] → Ampicillin [extracellular space] + H+ [cytosol] | several | - | (k141_247_188 and k141_69_30 and k141_69_31) or (k141_321_119 and k141_321_120 and k141_321_121) | -
APCt6: Ampicilin  transport out via proton antiport TtgABC system  periplasmexternal | Ampicillin [periplasm] + H+ [periplasm] → Ampicillin [extracellular space] + H+ [cytosol] | several | - | (k141_247_188 and k141_69_30 and k141_69_31) or (k141_321_119 and k141_321_120 and k141_321_121) | -
CMt2ex: Chloramphenicol extrusion | Chloramphenicol [cytosol] + H+ [periplasm] → Chloramphenicol [extracellular space] + H+ [cytosol] | several | - | (k141_247_188 and k141_69_30 and k141_69_31) or (k141_321_119 and k141_321_120 and k141_321_121) | -
CMtexabc: Chloramphenicol extrusion via ABC system | ATP [cytosol] + Chloramphenicol [cytosol] + H2O [cytosol] → ADP [cytosol] + Chloramphenicol [extracellular space] + H+ [cytosol] + Phosphate [cytosol] | several | - | k141_181_242 | -
FALDep: Formaldehyde extrusion pump | Formaldehyde [cytosol] + H+ [periplasm] → Formaldehyde [extracellular space] + H+ [cytosol] | several | - | k141_450_34 and k141_69_31 | -
FALDtpp2: Formaldehyde extrusion  pp | Formaldehyde [cytosol] + H+ [periplasm] → Formaldehyde [periplasm] + H+ [cytosol] | several | - | k141_276_4 | -
INDOLEt5: Indole transport out via proton antiport  cytosolexternal | H+ [periplasm] + Indole [cytosol] → H+ [cytosol] + Indole [extracellular space] | several | - | (k141_247_188 and k141_69_30 and k141_69_31) or (k141_321_119 and k141_321_120 and k141_321_121) | -
INDOLEt6: Indole transport out via proton antiport  periplasmexternal | H+ [periplasm] + Indole [periplasm] → H+ [cytosol] + Indole [extracellular space] | several | - | (k141_247_188 and k141_69_30 and k141_69_31) or (k141_321_119 and k141_321_120 and k141_321_121) | -
MXYLt5: M xylene  transport out via proton antiport  cytosolexternal | H+ [periplasm] + M-Xylene [cytosol] → H+ [cytosol] + M-Xylene [extracellular space] | several | - | (k141_247_188 and k141_69_30 and k141_69_31) or (k141_321_119 and k141_321_120 and k141_321_121) | -
MXYLt6: M xylene transport out via proton antiport  periplasmexternal | H+ [periplasm] + M-Xylene [periplasm] → H+ [cytosol] + M-Xylene [extracellular space] | several | - | (k141_247_188 and k141_69_30 and k141_69_31) or (k141_321_119 and k141_321_120 and k141_321_121) | -
PEALtabc: Phenylethanol extrusiont via ABC system | ATP [cytosol] + H2O [cytosol] + Phenylethyl alcohol [cytosol] → ADP [cytosol] + H+ [cytosol] + Phenylethyl alcohol [extracellular space] + Phosphate [cytosol] | several | - | k141_181_242 | -
PXYLt5: P xylene  transport out via proton antiport  cytosolexternal | H+ [periplasm] + P-methyltoluene [cytosol] → H+ [cytosol] + P-methyltoluene [extracellular space] | several | - | (k141_247_188 and k141_69_30 and k141_69_31) or (k141_321_119 and k141_321_120 and k141_321_121) | -
PXYLt6: P xylene transport out via proton antiport  periplasmexternal | H+ [periplasm] + P-methyltoluene [periplasm] → H+ [cytosol] + P-methyltoluene [extracellular space] | several | - | (k141_247_188 and k141_69_30 and k141_69_31) or (k141_321_119 and k141_321_120 and k141_321_121) | -
TOLt5: Toluene  transport out via proton antiport  cytosolexternal | H+ [periplasm] + Toluene [cytosol] → H+ [cytosol] + Toluene [extracellular space] | several | - | (k141_247_188 and k141_69_30 and k141_69_31) or (k141_321_119 and k141_321_120 and k141_321_121) | -
TOLt7: Toluene  transport out via proton antiport  cytosolperiplasm | H+ [periplasm] + Toluene [cytosol] → H+ [cytosol] + Toluene [periplasm] | several | - | k141_48_45 | -
TOLt6: Toluene transport out via proton antiport  periplasmexternal | H+ [periplasm] + Toluene [periplasm] → H+ [cytosol] + Toluene [extracellular space] | several | - | (k141_247_188 and k141_69_30 and k141_69_31) or (k141_321_119 and k141_321_120 and k141_321_121) | -
TTRCYCt5: Tetracycline transport via TtgABC  system | H+ [periplasm] + Tetracycline [cytosol] → H+ [cytosol] + Tetracycline [extracellular space] | several | - | (k141_247_188 and k141_69_30 and k141_69_31) or (k141_321_119 and k141_321_120 and k141_321_121) | -
TTRCYCt7pp: Tetracycline Efflux  MSF | H+ [periplasm] + Tetracycline [cytosol] → H+ [cytosol] + Tetracycline [periplasm] | several | - | k141_48_45 | -

Genes: k141_247_188, k141_69_30, k141_69_31, k141_321_119, k141_321_120, k141_321_121, k141_181_242, k141_450_34, k141_276_4, k141_48_45